2-Acyl-sn-glycero-3-phosphoglycerol (N-C18:0) metabolism (SMP0686016)

Organism: Mitsuokella multacida
Category: Metabolite Pathway / Metabolic
Propagated by homology from SMP0653541

Summary:
The metabolism of 1-Acyl-sn-glycero-3-phosphoethanolamine compounds represents a tightly coordinated sequence of biosynthetic and degradative processes that connect lipid metabolism with central carbon pathways such as glycolysis. The pathway typically begins with the formation of glycerol 3-phosphate, generated through the NADPH-dependent reduction of dihydroxyacetone phosphate (DHAP) by glycerol-3-phosphate dehydrogenase, linking the lipid pathway to glycolytic intermediates. This glycerol 3-phosphate then serves as a foundational scaffold for phospholipid biosynthesis. In the first acylation step, glycerol-3-phosphate acyltransferase transfers an acyl group from a corresponding acyl-CoA (such as lauroyl-, myristoyl-, or palmitoyl-CoA) to the sn-1 position, producing a lysophosphatidic acid (LysoPA) species. A second acyl chain, typically unsaturated, is added at the sn-2 position by 1-acylglycerol-3-phosphate O-acyltransferase, forming a fully acylated phosphatidic acid (PA). This PA is then activated by CDP-diglyceride synthetase using cytidine triphosphate (CTP) to yield CDP-diacylglycerol (CDP-DG), a key intermediate in the biosynthesis of phospholipids. Through the action of phosphatidylserine synthase, L-serine is incorporated to form phosphatidylserine (PS), which is subsequently decarboxylated by phosphatidylserine decarboxylase to produce phosphatidylethanolamine (PE). This PE can then undergo N-acylation of its ethanolamine headgroup, catalyzed by phospholipase A1, which transfers an additional acyl group (often saturated) from an acyl-CoA to form 1-Acyl-sn-glycero-3-phosphoethanolamine (N-acyl-PE). At this point, the N-acyl-PE molecule may function as a membrane-associated signaling or structural lipid. However, it can also be routed back into central metabolism. Glycerophosphoryl diester phosphodiesterase hydrolyzes the compound to yield 1-acyl-sn-glycerol 3-phosphate, ethanolamine, and a proton. The liberated ethanolamine is further catabolized by ethanolamine ammonia-lyase, which converts it into acetaldehyde and ammonia. Acetaldehyde is then oxidized by acetaldehyde dehydrogenase in the presence of NAD⁺ and Coenzyme A to form acetyl-CoA, a core metabolic intermediate that feeds directly into the TCA cycle or glycolysis via the acetyl-CoA.